699034.5.PATRIC.KEGGprot.bhi (csbl/cdifficile_diet_interactions): Sulfur metabolism
Organism: an organism or community that the file does not name
4 reactions and 5 genes.
The model file names no subsystems; reactions are grouped by the subsystem or pathway that their identifiers have in BiGG, VMH, KEGG or MetaCyc, so a group may be only a fragment of its pathway.
Identifiers like pam:PANA_1376 are KEGG genes, often of other species, which seem to stand in for this genome's matching genes.

reaction | equation | compartment | EC | gene rule | PMID
alkanesulfonate, reduced-FMN:oxygen oxidoreductase | Alkanesulfonate + FMNH2 + O2 ⇌ Sulfite + H2O + FMN + RCHO | cytosol | 1.14.14.5 | pam:PANA_1376 | -
thiosulfate:cyanide sulfurtranserase | HCN + H2S2O3 ⇌ Thiocyanate + H+ + Sulfite | cytosol | 2.8.1.1 | cdf:CD630_15350 | -
3'-Phospho-5'-Adenylyl Sulfate 3'-Phosphohydrolase | H2O + 3-phosphoadenylylsulfate → Phosphate + APS | cytosol | 3.1.3.7 | oho:Oweho_1258 or cdc:CD196_1175 | -
dimethyl sulfide:menaquinone oxidoreductase | Methyl sulfide + H2O + mql7 ⇌ DMSO + Menaquinol | cytosol | 1.8.5.3 | vfi:VF_A0081 | -